Primary bile acid biosynthesis in Collinsella aerofaciens
Subsystem of 74426.49 (emmamglass/PATHGENN), a genome-scale metabolic model of Collinsella aerofaciens. It holds 4 reactions and 2 genes.
The model file names no subsystems; reactions are grouped by the subsystem or pathway that their identifiers have in BiGG, VMH, KEGG or MetaCyc, so a group may be only a fragment of its pathway.
Identifiers like sro:Sros_5941 are KEGG genes, often of other species, which seem to stand in for this genome's matching genes.

1. Glycochenodeoxycholate amidohydrolase (rxn02795_c), EC 3.5.1.24
   Glycochenodeoxycholate + H2O <-> Chenodiol + Glycine  (cytosol)
   Genes: sro:Sros_5941 or btp:D805_0402

2. Glycocholate amidohydrolase (rxn04068_c), EC 3.5.1.24
   Glycocholate + H2O <-> Cholate + Glycine  (cytosol)
   Genes: sro:Sros_5941 or btp:D805_0402

3. Taurocholate amidohydrolase (rxn02015_c), EC 3.5.1.24
   Taurocholate + H2O <-> Taurine + Cholate  (cytosol)
   Genes: sro:Sros_5941 or btp:D805_0402

4. chenodeoxycholoyltaurine amidohydrolase (rxn02796_c), EC 3.5.1.24, 3.5.1.74
   Taurochenodeoxycholate + H2O <-> Taurine + Chenodiol  (cytosol)
   Genes: sro:Sros_5941 or btp:D805_0402

Genes: sro:Sros_5941, btp:D805_0402